A KEGG organism pathway
Organism: Novosphingobium sp. BL-52-GroH (Prokaryotes > Bacteria > Alphaproteobacteria > Novosphingobium)
The steps and any description are KEGG's general ones. This genome's genes are matched to them by orthology.
Only part of this genome's gene assignments is listed here.

## Reaction sequence 1 (genes listed for only part of it)
1. D-Fructose 6-phosphate + D-Glyceraldehyde 3-phosphate <=> D-Erythrose 4-phosphate + D-Xylulose 5-phosphate (R01067, EC 2.2.1.1). Catalysed by transketolase: tkt (ACFFDA_15465).
2. D-Erythrose 4-phosphate + D-Fructose 6-phosphate <=> Sedoheptulose 7-phosphate + D-Glyceraldehyde 3-phosphate. Sedoheptulose 7-phosphate + D-Glyceraldehyde 3-phosphate <=> D-Erythrose 4-phosphate + D-Fructose 6-phosphate (R08575, EC 2.2.1.2). Catalysed by transaldolase: fsa (ACFFDA_15075).
3. Sedoheptulose 7-phosphate + D-Glyceraldehyde 3-phosphate <=> D-Ribose 5-phosphate + D-Xylulose 5-phosphate (R01641, EC 2.2.1.1). Catalysed by transketolase: tkt.
4. D-Xylulose 5-phosphate <=> D-Ribulose 5-phosphate. Reaction R01529.
5. D-Ribulose 5-phosphate <=> D-Ribose 5-phosphate. D-Ribose 5-phosphate <=> D-Ribulose 5-phosphate (R01056, EC 5.3.1.6). Catalysed by ribose 5-phosphate isomerase B: rpiB (ACFFDA_13490).

## Reaction sequence 2
1. beta-D-Glucose 6-phosphate <=> D-Glucono-1,5-lactone 6-phosphate. beta-D-Glucose 6-phosphate + NADP+ <=> D-Glucono-1,5-lactone 6-phosphate + NADPH + H+ (R02736, EC 1.1.1.363, 1.1.1.49). Catalysed by glucose-6-phosphate 1-dehydrogenase: zwf (ACFFDA_26605).
2. D-Glucono-1,5-lactone 6-phosphate <=> 6-Phospho-D-gluconate. D-Glucono-1,5-lactone 6-phosphate + H2O <=> 6-Phospho-D-gluconate (R02035, EC 3.1.1.31). Catalysed by 6-phosphogluconolactonase: ACFFDA_19470.
3. 6-Phospho-D-gluconate <=> 2-Dehydro-3-deoxy-6-phospho-D-gluconate. 6-Phospho-D-gluconate <=> 2-Dehydro-3-deoxy-6-phospho-D-gluconate + H2O (R02036, EC 4.2.1.12). Catalysed by phosphogluconate dehydratase: edd (ACFFDA_26600).
4. 2-Dehydro-3-deoxy-6-phospho-D-gluconate <=> D-Glyceraldehyde 3-phosphate + Pyruvate (R05605, EC 4.1.2.14). Catalysed by 2-dehydro-3-deoxyphosphogluconate aldolase / (4S)-4-hydroxy-2-oxoglutarate aldolase: eda (ACFFDA_26590).

## Reaction sequence 3 (genes listed for only part of it)
1. Sulfate <=> Adenylyl sulfate. ATP + Sulfate <=> Diphosphate + Adenylyl sulfate (R00529, EC 2.7.7.4). Catalysed by bifunctional enzyme CysN/CysC: cysN (ACFFDA_13105); sulfate adenylyltransferase subunit 2: cysD (ACFFDA_13100).
2. Adenylyl sulfate <=> 3'-Phosphoadenylyl sulfate. ATP + Adenylyl sulfate <=> ADP + 3'-Phosphoadenylyl sulfate (R00509, EC 2.7.1.25). Catalysed by bifunctional enzyme CysN/CysC: cysN.
3. 3'-Phosphoadenylyl sulfate <=> Sulfite. Reaction R02021.
4. Sulfite <=> Hydrogen sulfide. Reaction R00858 or R00859.

## Reaction sequence 4 (genes listed for only part of it)
1. beta-D-Glucose 6-phosphate <=> D-Glucono-1,5-lactone 6-phosphate. Reaction R02736 (zwf), as in step 1 of reaction sequence 2. Alternatively: beta-D-Glucose 6-phosphate + NAD+ <=> D-Glucono-1,5-lactone 6-phosphate + NADH + H+ (R10907, EC 1.1.1.363). Catalysed by glucose-6-phosphate 1-dehydrogenase: zwf.
2. D-Glucono-1,5-lactone 6-phosphate <=> 6-Phospho-D-gluconate. Reaction R02035 (ACFFDA_19470), as in step 2 of reaction sequence 2.
3. 6-Phospho-D-gluconate <=> D-Ribulose 5-phosphate. Reaction R01528 or R10221.
4. D-Ribulose 5-phosphate <=> D-Xylulose 5-phosphate. Reaction R01529.
5. From the product of step 3: D-Ribulose 5-phosphate <=> D-Ribose 5-phosphate. Reaction R01056 (rpiB), as in step 5 of reaction sequence 1.
6. D-Ribose 5-phosphate + D-Xylulose 5-phosphate <=> Sedoheptulose 7-phosphate + D-Glyceraldehyde 3-phosphate. Reaction R01641 (tkt), as in step 3 of reaction sequence 1.
7. Sedoheptulose 7-phosphate + D-Glyceraldehyde 3-phosphate <=> D-Erythrose 4-phosphate + D-Fructose 6-phosphate. Reaction R08575 (fsa), as in step 2 of reaction sequence 1.
8. D-Erythrose 4-phosphate + D-Xylulose 5-phosphate <=> D-Fructose 6-phosphate + D-Glyceraldehyde 3-phosphate. Reaction R01067 (tkt), as in step 1 of reaction sequence 1.
9. D-Fructose 6-phosphate <=> alpha-D-Glucose 6-phosphate. alpha-D-Glucose 6-phosphate <=> D-Fructose 6-phosphate (R13199, EC 5.3.1.9). Catalysed by glucose-6-phosphate isomerase: pgi (ACFFDA_29615).
10. alpha-D-Glucose 6-phosphate <=> beta-D-Glucose 6-phosphate (R02739, EC 5.3.1.9). Catalysed by glucose-6-phosphate isomerase: pgi.

## Reaction sequence 5 (genes listed for only part of it)
1. CO2 + D-Ribulose 1,5-bisphosphate <=> 3-Phospho-D-glycerate. Reaction R00024.
2. 3-Phospho-D-glycerate <=> 3-Phospho-D-glyceroyl phosphate. Reaction R01512.
3. 3-Phospho-D-glyceroyl phosphate <=> D-Glyceraldehyde 3-phosphate. D-Glyceraldehyde 3-phosphate + Orthophosphate + NAD+ <=> 3-Phospho-D-glyceroyl phosphate + NADH + H+ (R01061, EC 1.2.1.12). Catalysed by glyceraldehyde 3-phosphate dehydrogenase (phosphorylating): gap (ACFFDA_15460).
4. D-Glyceraldehyde 3-phosphate <=> Glycerone phosphate (R01015, EC 5.3.1.1). Catalysed by triosephosphate isomerase (TIM): tpiA (ACFFDA_14295).
5. D-Glyceraldehyde 3-phosphate + Glycerone phosphate <=> D-Fructose 1,6-bisphosphate. Reaction R01068.
6. D-Fructose 1,6-bisphosphate <=> D-Fructose 6-phosphate. D-Fructose 1,6-bisphosphate + H2O <=> D-Fructose 6-phosphate + Orthophosphate (R00762, EC 3.1.3.11). Catalysed by fructose-1,6-bisphosphatase II / sedoheptulose-1,7-bisphosphatase: glpX (ACFFDA_20965).
7. D-Fructose 6-phosphate + D-Glyceraldehyde 3-phosphate <=> D-Erythrose 4-phosphate + D-Xylulose 5-phosphate. Reaction R01067 (tkt), as in step 1 of reaction sequence 1.
8. D-Erythrose 4-phosphate + Glycerone phosphate <=> Sedoheptulose 1,7-bisphosphate. Reaction R01829.
9. From the product of step 7: D-Erythrose 4-phosphate + D-Fructose 6-phosphate <=> Sedoheptulose 7-phosphate + D-Glyceraldehyde 3-phosphate. Reaction R08575 (fsa), as in step 2 of reaction sequence 1.
10. From the product of step 8: Sedoheptulose 1,7-bisphosphate <=> Sedoheptulose 7-phosphate. Sedoheptulose 1,7-bisphosphate + H2O <=> Sedoheptulose 7-phosphate + Orthophosphate (R01845, EC 3.1.3.11, 3.1.3.37). Catalysed by fructose-1,6-bisphosphatase II / sedoheptulose-1,7-bisphosphatase: glpX.
11. Sedoheptulose 7-phosphate + D-Glyceraldehyde 3-phosphate <=> D-Ribose 5-phosphate + D-Xylulose 5-phosphate. Reaction R01641 (tkt), as in step 3 of reaction sequence 1.
12. D-Ribose 5-phosphate <=> D-Ribulose 5-phosphate. Reaction R01056 (rpiB), as in step 5 of reaction sequence 1.
13. From the product of step 11: D-Xylulose 5-phosphate <=> D-Ribulose 5-phosphate. Reaction R01529.
14. D-Ribulose 5-phosphate <=> D-Ribulose 1,5-bisphosphate. Reaction R01523.

## Reaction sequence 6 (genes listed for only part of it)
1. 5-Amino-6-(1-D-ribitylamino)uracil <=> 5-Amino-5-(4-hydroxybenzyl)-6-(D-ribitylimino)-5,6-dihydrouracil. 5-Amino-6-(1-D-ribitylamino)uracil + L-Tyrosine + S-Adenosyl-L-methionine <=> 5-Amino-5-(4-hydroxybenzyl)-6-(D-ribitylimino)-5,6-dihydrouracil + Iminoglycine + L-Methionine + 5'-Deoxyadenosine (R12161, EC 2.5.1.147). Catalysed by FO synthase: cofH (ACFFDA_05140), cofH (ACFFDA_12000), cofH (ACFFDA_15390).
2. 5-Amino-5-(4-hydroxybenzyl)-6-(D-ribitylimino)-5,6-dihydrouracil <=> 7,8-Didemethyl-8-hydroxy-5-deazariboflavin. 5-Amino-5-(4-hydroxybenzyl)-6-(D-ribitylimino)-5,6-dihydrouracil + S-Adenosyl-L-methionine <=> 7,8-Didemethyl-8-hydroxy-5-deazariboflavin + Ammonia + L-Methionine + 5'-Deoxyadenosine (R12162, EC 4.3.1.32). Catalysed by FO synthase: cofH.
3. New starting compound: (2S)-2-Phospholactate <=> (2S)-Lactyl-2-diphospho-5'-guanosine. Reaction R09397.
4. (2S)-Lactyl-2-diphospho-5'-guanosine + 7,8-Didemethyl-8-hydroxy-5-deazariboflavin <=> Coenzyme F420-0. 7,8-Didemethyl-8-hydroxy-5-deazariboflavin + (2S)-Lactyl-2-diphospho-5'-guanosine <=> Coenzyme F420-0 + GMP (R09398, EC 2.7.8.28). Catalysed by LPPG:FO 2-phospho-L-lactate transferase: cofD (ACFFDA_11990), cofD (ACFFDA_15395).
5. Coenzyme F420-0 <=> Coenzyme F420-1. Coenzyme F420-0 + GTP + L-Glutamate <=> Coenzyme F420-1 + GDP + Orthophosphate (R09399, EC 6.3.2.31). Catalysed by coenzyme F420-0:L-glutamate ligase / coenzyme F420-1:gamma-L-glutamate ligase: cofE (ACFFDA_11995), cofE (ACFFDA_15400).
6. Coenzyme F420-1 <=> Coenzyme F420. Coenzyme F420-1 + GTP + L-Glutamate <=> Coenzyme F420 + GDP + Orthophosphate (R09400, EC 6.3.2.34). Catalysed by coenzyme F420-0:L-glutamate ligase / coenzyme F420-1:gamma-L-glutamate ligase: cofE.

## Further reactions
* Acetyl-CoA <=> Malonyl-CoA. ATP + Acetyl-CoA + HCO3- <=> ADP + Orthophosphate + Malonyl-CoA (R00742, EC 6.4.1.2). Catalysed by acetyl-CoA carboxylase, biotin carboxylase subunit: accC (ACFFDA_18295); acetyl-CoA carboxylase carboxyl transferase subunit beta: accD (ACFFDA_18285); acetyl-CoA carboxylase biotin carboxyl carrier protein: accB (ACFFDA_18290).
* (R)-Methylmalonyl-CoA <=> Succinyl-CoA (R00833, EC 5.4.99.2). Catalysed by methylmalonyl-CoA mutase: scpA (ACFFDA_05495), scpA (ACFFDA_12700).
* Succinate <=> Fumarate. Quinone + Succinate <=> Hydroquinone + Fumarate (R02164, EC 1.3.5.1). Catalysed by succinate dehydrogenase flavoprotein subunit: sdhA (ACFFDA_29075); succinate dehydrogenase membrane anchor subunit: sdhD (ACFFDA_29070).
* Fumarate <=> (S)-Malate. (S)-Malate <=> Fumarate + H2O (R01082, EC 4.2.1.2). Catalysed by fumarate hydratase, class II: fumC (ACFFDA_27545).
* Acetoacetyl-CoA <=> Acetyl-CoA. 2 Acetyl-CoA <=> CoA + Acetoacetyl-CoA (R00238, EC 2.3.1.9). Catalysed by acetyl-CoA C-acetyltransferase: ACFFDA_04685, bktB (ACFFDA_05485).
* 4-Hydroxy-2-oxopentanoate <=> Pyruvate + Acetaldehyde. Acetaldehyde + Pyruvate <=> 4-Hydroxy-2-oxopentanoate (R00750, EC 4.1.3.39). Catalysed by 4-hydroxy 2-oxovalerate aldolase: dmpG (ACFFDA_06085).
* Pyruvate <=> Phosphoenolpyruvate. ATP + Pyruvate + H2O <=> AMP + Phosphoenolpyruvate + Orthophosphate (R00199, EC 2.7.9.2). Catalysed by pyruvate, water dikinase: ppsA (ACFFDA_00585).
* Pyruvate <=> Phosphoenolpyruvate. ATP + Pyruvate + Orthophosphate <=> AMP + Phosphoenolpyruvate + Diphosphate (R00206, EC 2.7.9.1). Catalysed by pyruvate, orthophosphate dikinase: ppdK (ACFFDA_13735).
* Oxaloacetate <=> (S)-Malate. (S)-Malate + NAD+ <=> Oxaloacetate + NADH + H+ (R00342, EC 1.1.1.37). Catalysed by malate dehydrogenase: mdh (ACFFDA_18460).
* Succinate <=> Succinyl-CoA. ATP + Succinate + CoA <=> ADP + Orthophosphate + Succinyl-CoA (R00405, EC 6.2.1.5). Catalysed by succinyl-CoA synthetase alpha subunit: sucD (ACFFDA_05530), sucD (ACFFDA_18470); succinyl-CoA synthetase beta subunit: sucC (ACFFDA_05525), sucC (ACFFDA_22165).
* Isocitrate <=> cis-Aconitate. Isocitrate <=> cis-Aconitate + H2O (R01900, EC 4.2.1.3). Catalysed by aconitate hydratase A / 2-methylisocitrate dehydratase: acnA (ACFFDA_24085).
* cis-Aconitate <=> Citrate. Citrate <=> cis-Aconitate + H2O (R01325, EC 4.2.1.3). Catalysed by aconitate hydratase A / 2-methylisocitrate dehydratase: acnA.
* Glycine <=> L-Serine. 5,10-Methylenetetrahydrofolate + Glycine + H2O <=> Tetrahydrofolate + L-Serine (R00945, EC 2.1.2.1). Catalysed by glycine hydroxymethyltransferase: glyA (ACFFDA_13485).
* 2-Phospho-D-glycerate <=> Phosphoenolpyruvate. 2-Phospho-D-glycerate <=> Phosphoenolpyruvate + H2O (R00658, EC 4.2.1.11). Catalysed by enolase 1/2/3: eno (ACFFDA_13565).
* trans-Cinnamate <=> cis-3-(3-Carboxyethenyl)-3,5-cyclohexadiene-1,2-diol. trans-Cinnamate + Oxygen + NADH + H+ <=> cis-3-(3-Carboxyethenyl)-3,5-cyclohexadiene-1,2-diol + NAD+ (R06783, EC 1.14.12.19). Catalysed by 3-phenylpropionate/trans-cinnamate dioxygenase ferredoxin reductase component: ACFFDA_23440.
* 3-Oxoadipyl-CoA <=> Succinyl-CoA. Succinyl-CoA + Acetyl-CoA <=> CoA + 3-Oxoadipyl-CoA (R00829, EC 2.3.1.174). Catalysed by 3-oxoadipyl-CoA thiolase: pcaF (ACFFDA_05710).
* 10-Formyltetrahydrofolate <=> 5,10-Methenyltetrahydrofolate. 5,10-Methenyltetrahydrofolate + H2O <=> 10-Formyltetrahydrofolate + H+ (R01655, EC 3.5.4.9). Catalysed by methylenetetrahydrofolate dehydrogenase (NADP+) / methenyltetrahydrofolate cyclohydrolase: folD (ACFFDA_19225).
* 5,10-Methenyltetrahydrofolate <=> 5,10-Methylenetetrahydrofolate. 5,10-Methylenetetrahydrofolate + NADP+ <=> 5,10-Methenyltetrahydrofolate + NADPH (R01220, EC 1.5.1.5). Catalysed by methylenetetrahydrofolate dehydrogenase (NADP+) / methenyltetrahydrofolate cyclohydrolase: folD.
* 5,10-Methylenetetrahydrofolate <=> 5-Methyltetrahydrofolate. 5-Methyltetrahydrofolate + NAD+ <=> 5,10-Methylenetetrahydrofolate + NADH + H+ (R07168, EC 1.5.1.54). Catalysed by methylenetetrahydrofolate reductase (NADH): metF (ACFFDA_24130).
* Maleic acid <=> Fumarate (R01087, EC 5.2.1.1). Catalysed by maleate isomerase: ACFFDA_05235.
* (2R)-3-Sulfolactate <=> 3-Sulfopyruvate. (2R)-3-Sulfolactate + NAD+ <=> 3-Sulfopyruvate + NADH + H+ (R07136, EC 1.1.1.37). Catalysed by malate dehydrogenase: mdh.
* 2-Hydroxycyclohexane-1-carbonyl-CoA <=> 2-Oxocyclohexane-1-carbonyl-CoA. 2-Hydroxycyclohexane-1-carbonyl-CoA + NAD+ <=> 2-Oxocyclohexane-1-carbonyl-CoA + NADH + H+ (R05582, EC 1.1.1.-). Catalysed by 2-hydroxycyclohexanecarboxyl-CoA dehydrogenase: ACFFDA_16410.
* D-Galacturonate <=> D-Tagaturonate (R01983, EC 5.3.1.12). Catalysed by glucuronate isomerase: uxaC (ACFFDA_05395).
* 3-(Methylthio)propanoate <=> 3-(Methylthio)propanoyl-CoA. ATP + 3-(Methylthio)propanoate + CoA <=> AMP + Diphosphate + 3-(Methylthio)propanoyl-CoA (R10820, EC 6.2.1.44). Catalysed by 3-(methylthio)propionyl---CoA ligase: ACFFDA_29175.
* Carbazole <=> 2'-Aminobiphenyl-2,3-diol. Carbazole + Oxygen + NADH + H+ <=> 2'-Aminobiphenyl-2,3-diol + NAD+ (R05414, EC 1.14.12.22). Catalysed by carbazole 1,9a-dioxygenase ferredoxin component: ACFFDA_03940.
* Carbazole <=> 2'-Aminobiphenyl-2,3-diol. Carbazole + NADPH + H+ + Oxygen <=> 2'-Aminobiphenyl-2,3-diol + NADP+ (R09512, EC 1.14.12.22). Catalysed by carbazole 1,9a-dioxygenase ferredoxin component: ACFFDA_03940.
* Nitrite <=> Ammonia. Ammonia + 3 NAD+ + 2 H2O <=> Nitrite + 3 NADH + 3 H+ (R00787, EC 1.7.1.4). Catalysed by nitrite reductase [NAD(P)H] large subunit: nirB (ACFFDA_17920).
* Nitrite <=> Ammonia. Ammonia + 3 NADP+ + 2 H2O <=> Nitrite + 3 NADPH + 3 H+ (R00789, EC 1.7.1.4). Catalysed by nitrite reductase [NAD(P)H] large subunit: nirB.
* (Z)-But-2-ene-1,2,3-tricarboxylate <=> (2S,3R)-3-Hydroxybutane-1,2,3-tricarboxylate. (2S,3R)-3-Hydroxybutane-1,2,3-tricarboxylate <=> (Z)-But-2-ene-1,2,3-tricarboxylate + H2O (R04425, EC 4.2.1.99). Catalysed by aconitate hydratase A / 2-methylisocitrate dehydratase: acnA.
* Acetaldehyde <=> Acetate. Acetaldehyde + NAD+ + H2O <=> Acetate + NADH + H+ (R00710, EC 1.2.1.3). Catalysed by aldehyde dehydrogenase (NAD+): ACFFDA_08310, ACFFDA_13145, ACFFDA_24150.
* Acetaldehyde <=> Acetate. Acetaldehyde + NADP+ + H2O <=> Acetate + NADPH + H+ (R00711, EC 1.2.1.-). Catalysed by aldehyde dehydrogenase: adh (ACFFDA_24585).
* Glycolaldehyde <=> Glycolate. Glycolaldehyde + NAD+ + H2O <=> Glycolate + NADH + H+ (R01333, EC 1.2.1.21). Catalysed by lactaldehyde dehydrogenase / glycolaldehyde dehydrogenase: aldA (ACFFDA_06190).
* Glycolate <=> Glyoxylate. Glycolate + Oxygen <=> Glyoxylate + Hydrogen peroxide (R00475, EC 1.1.3.15). Catalysed by glycolate dehydrogenase iron-sulfur subunit: glcF (ACFFDA_09500).
* Glycolate <=> Glyoxylate. Glycolate + Acceptor <=> Glyoxylate + Reduced acceptor (R00476, EC 1.1.99.14). Catalysed by glycolate dehydrogenase iron-sulfur subunit: glcF.
* Pyruvate <=> Phosphoenolpyruvate. ATP + Pyruvate <=> ADP + Phosphoenolpyruvate (R00200, EC 2.7.1.40). Catalysed by pyruvate kinase: pyk (ACFFDA_24040).
* Enolpyruvoyl-2-diphospho-5'-guanosine + 7,8-Didemethyl-8-hydroxy-5-deazariboflavin <=> Dehydro coenzyme F420-0. Enolpyruvoyl-2-diphospho-5'-guanosine + 7,8-Didemethyl-8-hydroxy-5-deazariboflavin <=> GMP + Dehydro coenzyme F420-0 (R12648, EC 2.7.8.28). Catalysed by LPPG:FO 2-phospho-L-lactate transferase: cofD.
* Pyruvate <=> Acetyl-CoA. Pyruvate + CoA + NAD+ <=> Acetyl-CoA + CO2 + NADH + H+ (R00209, EC 1.2.1.104). Catalysed by pyruvate dehydrogenase E1 component subunit alpha: pdhA (ACFFDA_14160); pyruvate dehydrogenase E1 component: ACFFDA_06485; pyruvate dehydrogenase E2 component (dihydrolipoyllysine-residue acetyltransferase): ACFFDA_17605.
* L-Glutamate <=> L-Glutamine. 2 L-Glutamate + 2 Oxidized ferredoxin <=> L-Glutamine + 2-Oxoglutarate + 2 Reduced ferredoxin + 2 H+ (R00021, EC 1.4.7.1). Catalysed by glutamate synthase (ferredoxin): gltB (ACFFDA_21920).
* 2-Oxoglutarate <=> Succinyl-CoA. 2-Oxoglutarate + CoA + NAD+ <=> Succinyl-CoA + CO2 + NADH + H+ (R08549, EC 1.2.1.105). Catalysed by 2-oxoglutarate dehydrogenase E2 component (dihydrolipoamide succinyltransferase): odhB (ACFFDA_18480).
* 5-Aminolevulinate <=> Porphobilinogen. 2 5-Aminolevulinate <=> Porphobilinogen + 2 H2O (R00036, EC 4.2.1.24). Catalysed by porphobilinogen synthase: hemB (ACFFDA_22575).
* Porphobilinogen <=> Hydroxymethylbilane. 4 Porphobilinogen + H2O <=> Hydroxymethylbilane + 4 Ammonia (R00084, EC 2.5.1.61). Catalysed by hydroxymethylbilane synthase: hemC (ACFFDA_19375).
* Uroporphyrinogen III <=> Precorrin 2. 2 S-Adenosyl-L-methionine + Uroporphyrinogen III <=> 2 S-Adenosyl-L-homocysteine + Precorrin 2 (R03194, EC 2.1.1.107). Catalysed by uroporphyrin-III C-methyltransferase: cobA (ACFFDA_18215).
* L-Serine <=> O-Acetyl-L-serine. L-Serine + Acetyl-CoA <=> O-Acetyl-L-serine + CoA (R00586, EC 2.3.1.30). Catalysed by serine O-acetyltransferase: epsC (ACFFDA_06645), epsC (ACFFDA_15965).
* L-Serine <=> 5,10-Methylenetetrahydromethanopterin. L-Serine + 5,6,7,8-Tetrahydromethanopterin <=> 5,10-Methylenetetrahydromethanopterin + Glycine + H2O (R09099, EC 2.1.2.1). Catalysed by glycine hydroxymethyltransferase: glyA.
* 2-Phospho-D-glycerate <=> 3-Phospho-D-glycerate (R01518, EC 5.4.2.11). Catalysed by 2,3-bisphosphoglycerate-dependent phosphoglycerate mutase: gpmA (ACFFDA_22230).
* alpha-D-Glucose 6-phosphate <=> beta-D-Fructose 6-phosphate (R02740, EC 5.3.1.9). Catalysed by glucose-6-phosphate isomerase: pgi.
* 4-Maleylacetoacetate <=> 4-Fumarylacetoacetate (R03181, EC 5.2.1.2). Catalysed by maleylacetoacetate isomerase: maiA (ACFFDA_26530).
* 3,4-Dihydroxybenzoate <=> 4-Carboxy-2-hydroxymuconate semialdehyde. 3,4-Dihydroxybenzoate + Oxygen <=> 4-Carboxy-2-hydroxymuconate semialdehyde (R01632, EC 1.13.11.8). Catalysed by protocatechuate 4,5-dioxygenase, alpha chain: ligA (ACFFDA_01695).
* 4-Hydroxybenzoate <=> 3,4-Dihydroxybenzoate. 4-Hydroxybenzoate + Oxygen + NADPH + H+ <=> 3,4-Dihydroxybenzoate + NADP+ + H2O (R01298, EC 1.14.13.2). Catalysed by p-hydroxybenzoate 3-monooxygenase: pobA (ACFFDA_07435).
* Formaldehyde <=> Formate. Formaldehyde + NAD+ + H2O <=> Formate + NADH + H+ (R00604, EC 1.2.1.46). Catalysed by glutathione-independent formaldehyde dehydrogenase: fdhA (ACFFDA_09595).
* S-(Hydroxymethyl)glutathione <=> S-Formylglutathione. S-(Hydroxymethyl)glutathione + NAD+ <=> S-Formylglutathione + NADH + H+ (R06983, EC 1.1.1.284). Catalysed by S-(hydroxymethyl)glutathione dehydrogenase / alcohol dehydrogenase: ACFFDA_04260.
* S-Formylglutathione <=> Formate. S-Formylglutathione + H2O <=> Formate + Glutathione (R00527, EC 3.1.2.12). Catalysed by S-formylglutathione hydrolase: fghA (ACFFDA_04255).
* 2-Dehydro-3-deoxy-D-gluconate <=> (4S)-4,6-Dihydroxy-2,5-dioxohexanoate. 2-Dehydro-3-deoxy-D-gluconate + NAD+ <=> (4S)-4,6-Dihydroxy-2,5-dioxohexanoate + NADH + H+ (R01542, EC 1.1.1.127). Catalysed by 2-dehydro-3-deoxy-D-gluconate 5-dehydrogenase: kduD (ACFFDA_01960), kduD (ACFFDA_02380).
* L-Aspartate 4-semialdehyde <=> (2S,4S)-4-Hydroxy-2,3,4,5-tetrahydrodipicolinate. L-Aspartate 4-semialdehyde + Pyruvate <=> (2S,4S)-4-Hydroxy-2,3,4,5-tetrahydrodipicolinate + H2O (R10147, EC 4.3.3.7). Catalysed by 4-hydroxy-tetrahydrodipicolinate synthase: dapA (ACFFDA_28965).
* Xanthine <=> Urate. Xanthine + NAD+ + H2O <=> Urate + NADH + H+ (R02103, EC 1.17.1.4). Catalysed by xanthine dehydrogenase YagR molybdenum-binding subunit: ACFFDA_02110.
* 5-Hydroxyisourate <=> 5-Hydroxy-2-oxo-4-ureido-2,5-dihydro-1H-imidazole-5-carboxylate. 5-Hydroxyisourate + H2O <=> 5-Hydroxy-2-oxo-4-ureido-2,5-dihydro-1H-imidazole-5-carboxylate (R06601, EC 3.5.2.17). Catalysed by 5-hydroxyisourate hydrolase: uraH (ACFFDA_27605).
* (S)-Allantoin <=> Allantoate. (S)-Allantoin + H2O <=> Allantoate (R02425, EC 3.5.2.5). Catalysed by allantoinase: puuE (ACFFDA_27585).
* Urea <=> HCO3- + Ammonia. Urea + 2 H2O <=> HCO3- + 2 Ammonia (R13420, EC 3.5.1.5). Catalysed by urease subunit alpha: ureC (ACFFDA_01225).
* Ammonia <=> L-Glutamine. ATP + L-Glutamate + Ammonia <=> ADP + Orthophosphate + L-Glutamine (R00253, EC 6.3.1.2). Catalysed by glutamine synthetase: glnA (ACFFDA_20605).
* 3'-Phosphoadenylyl sulfate <=> Adenylyl sulfate. 3'-Phosphoadenylyl sulfate + H2O <=> Adenylyl sulfate + Orthophosphate (R00508, EC 3.1.3.7). Catalysed by 3'(2'), 5'-bisphosphate nucleotidase: ACFFDA_13110.
* Methanethiol <=> Dimethyl sulfide. S-Adenosyl-L-methionine + Methanethiol <=> S-Adenosyl-L-homocysteine + Dimethyl sulfide (R11546, EC 2.1.1.334). Catalysed by methanethiol S-methyltransferase: mddA (ACFFDA_28040).
* D-Glucose 1-phosphate <=> UDP-glucose. UTP + D-Glucose 1-phosphate <=> Diphosphate + UDP-glucose (R00289, EC 2.7.7.9). Catalysed by UTP--glucose-1-phosphate uridylyltransferase: ACFFDA_22255.
* O-Phospho-L-serine <=> L-Serine. O-Phospho-L-serine + H2O <=> L-Serine + Orthophosphate (R00582, EC 3.1.3.3). Catalysed by phosphoserine phosphatase: serB (ACFFDA_13390).
* (R)-Lactate <=> Pyruvate. (R)-Lactate + NAD+ <=> Pyruvate + NADH + H+ (R00704, EC 1.1.1.28). Catalysed by D-lactate dehydrogenase (quinone): dld (ACFFDA_07370).
* Ethanol <=> Acetaldehyde. Ethanol + NAD+ <=> Acetaldehyde + NADH + H+ (R00754, EC 1.1.1.1). Catalysed by S-(hydroxymethyl)glutathione dehydrogenase / alcohol dehydrogenase: ACFFDA_04260.
* D-Glucuronate <=> D-Fructuronate (R01482, EC 5.3.1.12). Catalysed by glucuronate isomerase: uxaC.
* Pyridoxamine <=> Pyridoxal. Pyridoxamine + H2O + Oxygen <=> Pyridoxal + Ammonia + Hydrogen peroxide (R01710, EC 1.4.3.5). Catalysed by pyridoxamine 5'-phosphate oxidase: pdxH (ACFFDA_22435).
* Pyridoxine <=> Pyridoxal. Pyridoxine + Oxygen <=> Pyridoxal + Hydrogen peroxide (R01711, EC 1.4.3.5). Catalysed by pyridoxamine 5'-phosphate oxidase: pdxH.
* L-Homoserine <=> O-Phospho-L-homoserine. ATP + L-Homoserine <=> ADP + O-Phospho-L-homoserine (R01771, EC 2.7.1.39). Catalysed by homoserine kinase type II: thrB (ACFFDA_28700).
* O-Phospho-L-homoserine <=> L-Threonine. O-Phospho-L-homoserine + H2O <=> L-Threonine + Orthophosphate (R01466, EC 4.2.3.1). Catalysed by threonine synthase: thrC (ACFFDA_24340).
* L-Rhamnose <=> L-Rhamnulose (R02437, EC 5.3.1.14). Catalysed by L-rhamnose isomerase / sugar isomerase: rhaI (ACFFDA_09800).
* (S)-Lactaldehyde <=> (S)-Lactate. (S)-Lactaldehyde + NAD+ + H2O <=> (S)-Lactate + NADH + H+ (R01446, EC 1.2.1.22). Catalysed by lactaldehyde dehydrogenase / glycolaldehyde dehydrogenase: aldA.
* N-Succinyl-LL-2,6-diaminoheptanedioate <=> LL-2,6-Diaminoheptanedioate. N-Succinyl-LL-2,6-diaminoheptanedioate + H2O <=> Succinate + LL-2,6-Diaminoheptanedioate (R02734, EC 3.5.1.18). Catalysed by succinyl-diaminopimelate desuccinylase: dapE (ACFFDA_26395).
* LL-2,6-Diaminoheptanedioate <=> meso-2,6-Diaminoheptanedioate (R02735, EC 5.1.1.7). Catalysed by diaminopimelate epimerase: dapF (ACFFDA_16850).
* meso-2,6-Diaminoheptanedioate <=> L-Lysine. meso-2,6-Diaminoheptanedioate <=> L-Lysine + CO2 (R00451, EC 4.1.1.20). Catalysed by diaminopimelate decarboxylase: lysA (ACFFDA_24245).
* D-Allose 6-phosphate <=> D-Allulose 6-phosphate (R09030, EC 5.3.1.6). Catalysed by ribose 5-phosphate isomerase B: rpiB.
* (+)-Camphor <=> (+)-exo-5-Hydroxycamphor. Reduced putidaredoxin + (+)-Camphor + Oxygen <=> (+)-exo-5-Hydroxycamphor + Oxidized putidaredoxin + H2O (R03818, EC 1.14.15.1). Catalysed by camphor 5-monooxygenase: ACFFDA_08170.
* O-Phospho-L-serine <=> 3-Phosphonooxypyruvate. O-Phospho-L-serine + 2-Oxoglutarate <=> 3-Phosphonooxypyruvate + L-Glutamate (R04173, EC 2.6.1.52). Catalysed by phosphoserine aminotransferase: ACFFDA_17445.
* 2,3,4,5-Tetrahydrodipicolinate <=> (2S,4S)-4-Hydroxy-2,3,4,5-tetrahydrodipicolinate. 2,3,4,5-Tetrahydrodipicolinate + NAD+ + H2O <=> (2S,4S)-4-Hydroxy-2,3,4,5-tetrahydrodipicolinate + NADH + H+ (R04198, EC 1.17.1.8). Catalysed by 4-hydroxy-tetrahydrodipicolinate reductase: dapB (ACFFDA_26375).
* 2,3,4,5-Tetrahydrodipicolinate <=> (2S,4S)-4-Hydroxy-2,3,4,5-tetrahydrodipicolinate. 2,3,4,5-Tetrahydrodipicolinate + NADP+ + H2O <=> (2S,4S)-4-Hydroxy-2,3,4,5-tetrahydrodipicolinate + NADPH + H+ (R04199, EC 1.17.1.8). Catalysed by 4-hydroxy-tetrahydrodipicolinate reductase: dapB.
* 2,3,4,5-Tetrahydrodipicolinate <=> N-Succinyl-2-L-amino-6-oxoheptanedioate. Succinyl-CoA + 2,3,4,5-Tetrahydrodipicolinate + H2O <=> CoA + N-Succinyl-2-L-amino-6-oxoheptanedioate (R04365, EC 2.3.1.117). Catalysed by 2,3,4,5-tetrahydropyridine-2,6-dicarboxylate N-succinyltransferase: dapD (ACFFDA_25535).
* Chloroacetaldehyde <=> Chloroacetic acid. Chloroacetaldehyde + NAD+ + H2O <=> Chloroacetic acid + NADH + H+ (R05286, EC 1.2.1.3). Catalysed by aldehyde dehydrogenase (NAD+): ACFFDA_08310, ACFFDA_13145, ACFFDA_24150.
* trans-3-Chloro-2-propene-1-ol <=> trans-3-Chloroallyl aldehyde. trans-3-Chloro-2-propene-1-ol + NAD+ <=> trans-3-Chloroallyl aldehyde + NADH + H+ (R05233, EC 1.1.1.1). Catalysed by S-(hydroxymethyl)glutathione dehydrogenase / alcohol dehydrogenase: ACFFDA_04260.
* trans-3-Chloroallyl aldehyde <=> trans-3-Chloroacrylic acid. trans-3-Chloroallyl aldehyde + H2O <=> trans-3-Chloroacrylic acid + 2 H+ (R05237, EC 1.2.1.3). Catalysed by aldehyde dehydrogenase (NAD+): ACFFDA_08310, ACFFDA_13145, ACFFDA_24150.
* cis-3-Chloro-2-propene-1-ol <=> cis-3-Chloroallyl aldehyde. cis-3-Chloro-2-propene-1-ol + NAD+ <=> cis-3-Chloroallyl aldehyde + NADH + H+ (R05234, EC 1.1.1.1). Catalysed by S-(hydroxymethyl)glutathione dehydrogenase / alcohol dehydrogenase: ACFFDA_04260.
* cis-3-Chloroallyl aldehyde <=> cis-3-Chloroacrylic acid. cis-3-Chloroallyl aldehyde + H2O <=> cis-3-Chloroacrylic acid + 2 H+ (R05238, EC 1.2.1.3). Catalysed by aldehyde dehydrogenase (NAD+): ACFFDA_08310, ACFFDA_13145, ACFFDA_24150.
* Phenylpropanoate <=> cis-3-(Carboxy-ethyl)-3,5-cyclo-hexadiene-1,2-diol. Phenylpropanoate + Oxygen + NADH + H+ <=> cis-3-(Carboxy-ethyl)-3,5-cyclo-hexadiene-1,2-diol + NAD+ (R06782, EC 1.14.12.19). Catalysed by 3-phenylpropionate/trans-cinnamate dioxygenase ferredoxin reductase component: ACFFDA_23440.
* Urea-1-carboxylate <=> CO2. Urea-1-carboxylate + H2O <=> 2 CO2 + 2 Ammonia (R00005, EC 3.5.1.54). Catalysed by allophanate hydrolase: atzF (ACFFDA_17805).
* 1-Hydroxymethylnaphthalene <=> 1-Naphthaldehyde. 1-Hydroxymethylnaphthalene + NAD+ <=> 1-Naphthaldehyde + NADH + H+ (R06917, EC 1.1.1.1). Catalysed by S-(hydroxymethyl)glutathione dehydrogenase / alcohol dehydrogenase: ACFFDA_04260.
* (2-Naphthyl)methanol <=> 2-Naphthaldehyde. (2-Naphthyl)methanol + NAD+ <=> 2-Naphthaldehyde + NADH + H+ (R06927, EC 1.1.1.1). Catalysed by S-(hydroxymethyl)glutathione dehydrogenase / alcohol dehydrogenase: ACFFDA_04260.
* 3-O-Methylgallate <=> 2-Pyrone-4,6-dicarboxylate. 3-O-Methylgallate + Oxygen <=> 2-Pyrone-4,6-dicarboxylate + Methanol (R04280, EC 1.13.11.8). Catalysed by protocatechuate 4,5-dioxygenase, alpha chain: ligA.
* Gallate <=> (1E)-4-Oxobut-1-ene-1,2,4-tricarboxylate. Gallate + Oxygen <=> (1E)-4-Oxobut-1-ene-1,2,4-tricarboxylate (R09565, EC 1.13.11.8). Catalysed by protocatechuate 4,5-dioxygenase, alpha chain: ligA.
* 3-O-Methylgallate <=> 4-Carboxy-2-hydroxy-6-methoxy-6-oxohexa-2,4-dienoate. 3-O-Methylgallate + Oxygen <=> 4-Carboxy-2-hydroxy-6-methoxy-6-oxohexa-2,4-dienoate (R09272, EC 1.13.11.8). Catalysed by protocatechuate 4,5-dioxygenase, alpha chain: ligA.
* (-)-Camphor <=> (-)-3-exo-Hydroxycamphor. (-)-Camphor + Reduced putidaredoxin + Oxygen <=> (-)-3-exo-Hydroxycamphor + Oxidized putidaredoxin + H2O (R13092, EC 1.14.15.1). Catalysed by camphor 5-monooxygenase: ACFFDA_08170.
* (-)-Bornane-2,5-dione <=> (-)-5-Oxo-1,2-campholide. (-)-Bornane-2,5-dione + Reduced FMN + Oxygen <=> (-)-5-Oxo-1,2-campholide + FMN + H2O (R12149, EC 1.14.14.155). Catalysed by 3,6-diketocamphane 1,6-monooxygenase: ACFFDA_06735.

## Other genes on the map
* ACFFDA_00525: CaiB/BaiF CoA transferase family protein [K01796; EC 5.1.99.4]

This pathway is Microbial metabolism in diverse environments - Novosphingobium sp. BL-52-GroH.
KEGG pathway novb01120
Class: Pathway map

## Modules complete in this genome
* Pentose phosphate pathway, non-oxidative phase, fructose-6P => ribose-5P (M00007)
* Entner-Doudoroff pathway, glucose-6P => glyceraldehyde-3P + pyruvate (M00008)
* Assimilatory sulfate reduction, sulfate => H2S (M00176)
* CAM (Crassulacean acid metabolism), light (M00169)
